KBase model GCF_000063545.1: Glycolysis / Gluconeogenesis
Organism: Orientia tsutsugamushi str. Boryong
7 reactions and 5 genes.
The model file names no subsystems; reactions are grouped by the subsystem or pathway that their identifiers have in BiGG, VMH, KEGG or MetaCyc, so a group may be only a fragment of its pathway.

reaction | equation | compartment | EC | gene rule | PMID
D-Glyceraldehyde-3-phosphate:NAD+ oxidoreductase(phosphorylating) | NAD + Phosphate + Glyceraldehyde3-phosphate <-> NADH + H+ + 1,3-Bisphospho-D-glycerate | cytosol | 1.2.1.12, 1.2.1.59 | OTBS_RS04500 | -
ATP:3-phospho-D-glycerate 1-phosphotransferase | ATP + 3-Phosphoglycerate <-> ADP + 1,3-Bisphospho-D-glycerate | cytosol | 2.7.2.3 | OTBS_RS04495 | -
D-glyceraldehyde-3-phosphate aldose-ketose-isomerase | Glyceraldehyde3-phosphate <-> Glycerone-phosphate | cytosol | 5.3.1.1 | OTBS_RS00675 | -
acetyl-CoA:enzyme N6-(dihydrolipoyl)lysine S-acetyltransferase | Acetyl-CoA + Dihydrolipoamide <-> CoA + S-Acetyldihydrolipoamide | cytosol | 2.3.1.12 | OTBS_RS10455 and OTBS_RS10450 | -
alpha-D-Glucose 1-phosphate 1,6-phosphomutase | D-glucose-6-phosphate -> Glucose-1-phosphate | cytosol | 5.4.2.2, 5.4.2.5 | - | -
2-Phospho-D-glycerate 2,3-phosphomutase | 3-Phosphoglycerate -> 2-Phospho-D-glycerate | cytosol | 5.4.2.1, 5.4.2.11, 5.4.2.12 | - | -
2-phospho-D-glycerate hydro-lyase (phosphoenolpyruvate-forming) | 2-Phospho-D-glycerate -> H2O + Phosphoenolpyruvate | cytosol | 4.2.1.11 | - | -